SLIME reaction in Saccharomyces cerevisiae S288C (part 1 of 2)
Subsystem of Model Exported from COBRA Toolbox (hongzhonglu/yeast_GEM_multi_omics_analysis), a genome-scale metabolic model of Saccharomyces cerevisiae S288C. It holds 188 reactions.

reaction | equation | compartment | EC | gene rule | PMID
inositol-P-ceramide B' (C24) [Golgi] SLIME rxn | inositol-P-ceramide B' (C24) → 0.910264 inositol-P-ceramide backbone + 0.284483 C18:0 chain + 0.368644 C24:0 chain | cytoplasm | - | - | -
lipid chain pseudoreaction | 0.00808584 C16:0 chain + 0.0237302 C16:1 chain + 0.00226632 C18:0 chain + 0.00870664 C18:1 chain → lipid chain | cytoplasm | - | - | -
inositol-P-ceramide B' (C26) [Golgi] SLIME rxn | inositol-P-ceramide B' (C26) → 0.938317 inositol-P-ceramide backbone + 0.284483 C18:0 chain + 0.396698 C26:0 chain | cytoplasm | - | - | -
inositol-P-ceramide C (C24) [Golgi] SLIME rxn | inositol-P-ceramide C (C24) → 0.926263 inositol-P-ceramide backbone + 0.284483 C18:0 chain + 0.368644 C24:0 chain | cytoplasm | - | - | -
inositol-P-ceramide C (C26) [Golgi] SLIME rxn | inositol-P-ceramide C (C26) → 0.954317 inositol-P-ceramide backbone + 0.284483 C18:0 chain + 0.396698 C26:0 chain | cytoplasm | - | - | -
inositol-P-ceramide A (C24) [Golgi] SLIME rxn | inositol-P-ceramide A (C24) → 0.894264 inositol-P-ceramide backbone + 0.284483 C18:0 chain + 0.368644 C24:0 chain | cytoplasm | - | - | -
inositol-P-ceramide A (C26) [Golgi] SLIME rxn | inositol-P-ceramide A (C26) → 0.922318 inositol-P-ceramide backbone + 0.284483 C18:0 chain + 0.396698 C26:0 chain | cytoplasm | - | - | -
inositol-P-ceramide B (C24) [Golgi] SLIME rxn | inositol-P-ceramide B (C24) → 0.910264 inositol-P-ceramide backbone + 0.284483 C18:0 chain + 0.368644 C24:0 chain | cytoplasm | - | - | -
inositol-P-ceramide B (C26) [Golgi] SLIME rxn | inositol-P-ceramide B (C26) → 0.938317 inositol-P-ceramide backbone + 0.284483 C18:0 chain + 0.396698 C26:0 chain | cytoplasm | - | - | -
inositol-P-ceramide D (C24) [Golgi] SLIME rxn | inositol-P-ceramide D (C24) → 0.942262 inositol-P-ceramide backbone + 0.284483 C18:0 chain + 0.368644 C24:0 chain | cytoplasm | - | - | -
inositol-P-ceramide D (C26) [Golgi] SLIME rxn | inositol-P-ceramide D (C26) → 0.970316 inositol-P-ceramide backbone + 0.284483 C18:0 chain + 0.396698 C26:0 chain | cytoplasm | - | - | -
inositol phosphomannosylinositol phosphoceramide A (C24) [Golgi] SLIME rxn | inositol phosphomannosylinositol phosphoceramide A (C24) → 1.29853 inositol phosphomannosylinositol phosphoceramide backbone + 0.284483 C18:0 chain + 0.368644 C24:0 chain | cytoplasm | - | - | -
inositol phosphomannosylinositol phosphoceramide A (C26) [Golgi] SLIME rxn | inositol phosphomannosylinositol phosphoceramide A (C26) → 1.32658 inositol phosphomannosylinositol phosphoceramide backbone + 0.284483 C18:0 chain + 0.396698 C26:0 chain | cytoplasm | - | - | -
inositol phosphomannosylinositol phosphoceramide B' (C24) [Golgi] SLIME rxn | inositol phosphomannosylinositol phosphoceramide B' (C24) → 1.31453 inositol phosphomannosylinositol phosphoceramide backbone + 0.284483 C18:0 chain + 0.368644 C24:0 chain | cytoplasm | - | - | -
inositol phosphomannosylinositol phosphoceramide B' (C26) [Golgi] SLIME rxn | inositol phosphomannosylinositol phosphoceramide B' (C26) → 1.34258 inositol phosphomannosylinositol phosphoceramide backbone + 0.284483 C18:0 chain + 0.396698 C26:0 chain | cytoplasm | - | - | -
inositol phosphomannosylinositol phosphoceramide B (C24) [Golgi] SLIME rxn | inositol phosphomannosylinositol phosphoceramide B (C24) → 1.31453 inositol phosphomannosylinositol phosphoceramide backbone + 0.284483 C18:0 chain + 0.368644 C24:0 chain | cytoplasm | - | - | -
inositol phosphomannosylinositol phosphoceramide B (C26) [Golgi] SLIME rxn | inositol phosphomannosylinositol phosphoceramide B (C26) → 1.34258 inositol phosphomannosylinositol phosphoceramide backbone + 0.284483 C18:0 chain + 0.396698 C26:0 chain | cytoplasm | - | - | -
inositol phosphomannosylinositol phosphoceramide C (C24) [Golgi] SLIME rxn | inositol phosphomannosylinositol phosphoceramide C (C24) → 1.33053 inositol phosphomannosylinositol phosphoceramide backbone + 0.284483 C18:0 chain + 0.368644 C24:0 chain | cytoplasm | - | - | -
inositol phosphomannosylinositol phosphoceramide C (C26) [Golgi] SLIME rxn | inositol phosphomannosylinositol phosphoceramide C (C26) → 1.35858 inositol phosphomannosylinositol phosphoceramide backbone + 0.284483 C18:0 chain + 0.396698 C26:0 chain | cytoplasm | - | - | -
inositol phosphomannosylinositol phosphoceramide D (C24) [Golgi] SLIME rxn | inositol phosphomannosylinositol phosphoceramide D (C24) → 1.34653 inositol phosphomannosylinositol phosphoceramide backbone + 0.284483 C18:0 chain + 0.368644 C24:0 chain | cytoplasm | - | - | -
inositol phosphomannosylinositol phosphoceramide D (C26) [Golgi] SLIME rxn | inositol phosphomannosylinositol phosphoceramide D (C26) → 1.37458 inositol phosphomannosylinositol phosphoceramide backbone + 0.284483 C18:0 chain + 0.396698 C26:0 chain | cytoplasm | - | - | -
mannosylinositol phosphorylceramide B' (C24) [Golgi] SLIME rxn | mannosylinositol phosphorylceramide B' (C24) → 1.07241 mannosylinositol phosphorylceramide backbone + 0.284483 C18:0 chain + 0.368644 C24:0 chain | cytoplasm | - | - | -
mannosylinositol phosphorylceramide B' (C26) [Golgi] SLIME rxn | mannosylinositol phosphorylceramide B' (C26) → 1.10046 mannosylinositol phosphorylceramide backbone + 0.284483 C18:0 chain + 0.396698 C26:0 chain | cytoplasm | - | - | -
mannosylinositol phosphorylceramide C (C24) [Golgi] SLIME rxn | mannosylinositol phosphorylceramide C (C24) → 1.08841 mannosylinositol phosphorylceramide backbone + 0.284483 C18:0 chain + 0.368644 C24:0 chain | cytoplasm | - | - | -
mannosylinositol phosphorylceramide C (C26) [Golgi] SLIME rxn | mannosylinositol phosphorylceramide C (C26) → 1.11646 mannosylinositol phosphorylceramide backbone + 0.284483 C18:0 chain + 0.396698 C26:0 chain | cytoplasm | - | - | -
mannosylinositol phosphorylceramide A (C24) [Golgi] SLIME rxn | mannosylinositol phosphorylceramide A (C24) → 1.05641 mannosylinositol phosphorylceramide backbone + 0.284483 C18:0 chain + 0.368644 C24:0 chain | cytoplasm | - | - | -
mannosylinositol phosphorylceramide A (C26) [Golgi] SLIME rxn | mannosylinositol phosphorylceramide A (C26) → 1.08446 mannosylinositol phosphorylceramide backbone + 0.284483 C18:0 chain + 0.396698 C26:0 chain | cytoplasm | - | - | -
mannosylinositol phosphorylceramide B (C24) [Golgi] SLIME rxn | mannosylinositol phosphorylceramide B (C24) → 1.07241 mannosylinositol phosphorylceramide backbone + 0.284483 C18:0 chain + 0.368644 C24:0 chain | cytoplasm | - | - | -
mannosylinositol phosphorylceramide B (C26) [Golgi] SLIME rxn | mannosylinositol phosphorylceramide B (C26) → 1.10046 mannosylinositol phosphorylceramide backbone + 0.284483 C18:0 chain + 0.396698 C26:0 chain | cytoplasm | - | - | -
mannosylinositol phosphorylceramide D (C24) [Golgi] SLIME rxn | mannosylinositol phosphorylceramide D (C24) → 1.1044 mannosylinositol phosphorylceramide backbone + 0.284483 C18:0 chain + 0.368644 C24:0 chain | cytoplasm | - | - | -
mannosylinositol phosphorylceramide D (C26) [Golgi] SLIME rxn | mannosylinositol phosphorylceramide D (C26) → 1.13246 mannosylinositol phosphorylceramide backbone + 0.284483 C18:0 chain + 0.396698 C26:0 chain | cytoplasm | - | - | -
1-phosphatidyl-1D-myo-inositol (1-16:0, 2-16:1) [cytoplasm] SLIME rxn | 1-phosphatidyl-1D-myo-inositol (1-16:0, 2-16:1) → 0.809028 1-phosphatidyl-1D-myo-inositol backbone + 0.256429 C16:0 chain + 0.254413 C16:1 chain | cytoplasm | - | - | -
lipid backbone pseudoreaction | 0.0069103 1-phosphatidyl-1D-myo-inositol backbone + 0.0265829 ergosterol + 0.0068058 ergosterol ester backbone + 0.0014801 fatty acid backbone + 0.0059508 phosphatidyl-L-serine backbone + 0.025783 phosphatidylcholine backbone + 0.0069293 phosphatidylethanolamine backbone + 0.0068571 triglyceride backbone → lipid backbone | cytoplasm | - | - | -
1-phosphatidyl-1D-myo-inositol (1-16:1, 2-16:1) [cytoplasm] SLIME rxn | 1-phosphatidyl-1D-myo-inositol (1-16:1, 2-16:1) → 0.807012 1-phosphatidyl-1D-myo-inositol backbone + 0.508826 C16:1 chain | cytoplasm | - | - | -
1-phosphatidyl-1D-myo-inositol (1-18:0, 2-16:1) [cytoplasm] SLIME rxn | 1-phosphatidyl-1D-myo-inositol (1-18:0, 2-16:1) → 0.837082 1-phosphatidyl-1D-myo-inositol backbone + 0.254413 C16:1 chain + 0.284483 C18:0 chain | cytoplasm | - | - | -
1-phosphatidyl-1D-myo-inositol (1-18:1, 2-16:1) [cytoplasm] SLIME rxn | 1-phosphatidyl-1D-myo-inositol (1-18:1, 2-16:1) → 0.835066 1-phosphatidyl-1D-myo-inositol backbone + 0.254413 C16:1 chain + 0.282467 C18:1 chain | cytoplasm | - | - | -
1-phosphatidyl-1D-myo-inositol (1-16:0, 2-18:1) [cytoplasm] SLIME rxn | 1-phosphatidyl-1D-myo-inositol (1-16:0, 2-18:1) → 0.837082 1-phosphatidyl-1D-myo-inositol backbone + 0.256429 C16:0 chain + 0.282467 C18:1 chain | cytoplasm | - | - | -
1-phosphatidyl-1D-myo-inositol (1-16:1, 2-18:1) [cytoplasm] SLIME rxn | 1-phosphatidyl-1D-myo-inositol (1-16:1, 2-18:1) → 0.835066 1-phosphatidyl-1D-myo-inositol backbone + 0.254413 C16:1 chain + 0.282467 C18:1 chain | cytoplasm | - | - | -
1-phosphatidyl-1D-myo-inositol (1-18:0, 2-18:1) [cytoplasm] SLIME rxn | 1-phosphatidyl-1D-myo-inositol (1-18:0, 2-18:1) → 0.865136 1-phosphatidyl-1D-myo-inositol backbone + 0.284483 C18:0 chain + 0.282467 C18:1 chain | cytoplasm | - | - | -
1-phosphatidyl-1D-myo-inositol (1-18:1, 2-18:1) [cytoplasm] SLIME rxn | 1-phosphatidyl-1D-myo-inositol (1-18:1, 2-18:1) → 0.86312 1-phosphatidyl-1D-myo-inositol backbone + 0.564934 C18:1 chain | cytoplasm | - | - | -
ergosteryl palmitoleate [endoplasmic reticulum membrane] SLIME rxn | ergosteryl palmitoleate → 0.633054 ergosterol ester backbone + 0.254413 C16:1 chain | cytoplasm | - | - | -
ergosteryl oleate [endoplasmic reticulum membrane] SLIME rxn | ergosteryl oleate → 0.661108 ergosterol ester backbone + 0.282467 C18:1 chain | cytoplasm | - | - | -
palmitate [cytoplasm] SLIME rxn | palmitate → 0.255421 fatty acid backbone + 0.256429 C16:0 chain | cytoplasm | - | - | -
palmitoleate [cytoplasm] SLIME rxn | palmitoleate → 0.253405 fatty acid backbone + 0.254413 C16:1 chain | cytoplasm | - | - | -
stearate [cytoplasm] SLIME rxn | stearate → 0.283475 fatty acid backbone + 0.284483 C18:0 chain | cytoplasm | - | - | -
oleate [cytoplasm] SLIME rxn | oleate → 0.281459 fatty acid backbone + 0.282467 C18:1 chain | cytoplasm | - | - | -
phosphatidyl-L-serine (1-16:0, 2-16:1) [endoplasmic reticulum membrane] SLIME rxn | phosphatidyl-L-serine (1-16:0, 2-16:1) → 0.733964 phosphatidyl-L-serine backbone + 0.256429 C16:0 chain + 0.254413 C16:1 chain | cytoplasm | - | - | -
phosphatidyl-L-serine (1-16:1, 2-16:1) [endoplasmic reticulum membrane] SLIME rxn | phosphatidyl-L-serine (1-16:1, 2-16:1) → 0.731948 phosphatidyl-L-serine backbone + 0.508826 C16:1 chain | cytoplasm | - | - | -
phosphatidyl-L-serine (1-18:0, 2-16:1) [endoplasmic reticulum membrane] SLIME rxn | phosphatidyl-L-serine (1-18:0, 2-16:1) → 0.762018 phosphatidyl-L-serine backbone + 0.254413 C16:1 chain + 0.284483 C18:0 chain | cytoplasm | - | - | -
phosphatidyl-L-serine (1-18:1, 2-16:1) [endoplasmic reticulum membrane] SLIME rxn | phosphatidyl-L-serine (1-18:1, 2-16:1) → 0.760002 phosphatidyl-L-serine backbone + 0.254413 C16:1 chain + 0.282467 C18:1 chain | cytoplasm | - | - | -
phosphatidyl-L-serine (1-16:0, 2-18:1) [endoplasmic reticulum membrane] SLIME rxn | phosphatidyl-L-serine (1-16:0, 2-18:1) → 0.762018 phosphatidyl-L-serine backbone + 0.256429 C16:0 chain + 0.282467 C18:1 chain | cytoplasm | - | - | -
phosphatidyl-L-serine (1-16:1, 2-18:1) [endoplasmic reticulum membrane] SLIME rxn | phosphatidyl-L-serine (1-16:1, 2-18:1) → 0.760002 phosphatidyl-L-serine backbone + 0.254413 C16:1 chain + 0.282467 C18:1 chain | cytoplasm | - | - | -
phosphatidyl-L-serine (1-18:0, 2-18:1) [endoplasmic reticulum membrane] SLIME rxn | phosphatidyl-L-serine (1-18:0, 2-18:1) → 0.790072 phosphatidyl-L-serine backbone + 0.284483 C18:0 chain + 0.282467 C18:1 chain | cytoplasm | - | - | -
phosphatidyl-L-serine (1-18:1, 2-18:1) [endoplasmic reticulum membrane] SLIME rxn | phosphatidyl-L-serine (1-18:1, 2-18:1) → 0.788056 phosphatidyl-L-serine backbone + 0.564934 C18:1 chain | cytoplasm | - | - | -
phosphatidylcholine (1-16:0, 2-16:1) [endoplasmic reticulum membrane] SLIME rxn | phosphatidylcholine (1-16:0, 2-16:1) → 0.732035 phosphatidylcholine backbone + 0.256429 C16:0 chain + 0.254413 C16:1 chain | cytoplasm | - | - | -
phosphatidylcholine (1-16:1, 2-16:1) [endoplasmic reticulum membrane] SLIME rxn | phosphatidylcholine (1-16:1, 2-16:1) → 0.730019 phosphatidylcholine backbone + 0.508826 C16:1 chain | cytoplasm | - | - | -
phosphatidylcholine (1-18:0, 2-16:1) [endoplasmic reticulum membrane] SLIME rxn | phosphatidylcholine (1-18:0, 2-16:1) → 0.744089 phosphatidylcholine backbone + 0.254413 C16:1 chain + 0.284483 C18:0 chain | cytoplasm | - | - | -
phosphatidylcholine (1-18:1, 2-16:1) [endoplasmic reticulum membrane] SLIME rxn | phosphatidylcholine (1-18:1, 2-16:1) → 0.742074 phosphatidylcholine backbone + 0.254413 C16:1 chain + 0.282467 C18:1 chain | cytoplasm | - | - | -
phosphatidylcholine (1-16:0, 2-18:1) [endoplasmic reticulum membrane] SLIME rxn | phosphatidylcholine (1-16:0, 2-18:1) → 0.760089 phosphatidylcholine backbone + 0.256429 C16:0 chain + 0.282467 C18:1 chain | cytoplasm | - | - | -
phosphatidylcholine (1-16:1, 2-18:1) [endoplasmic reticulum membrane] SLIME rxn | phosphatidylcholine (1-16:1, 2-18:1) → 0.758073 phosphatidylcholine backbone + 0.254413 C16:1 chain + 0.282467 C18:1 chain | cytoplasm | - | - | -
phosphatidylcholine (1-18:0, 2-18:1) [endoplasmic reticulum membrane] SLIME rxn | phosphatidylcholine (1-18:0, 2-18:1) → 0.772143 phosphatidylcholine backbone + 0.284483 C18:0 chain + 0.282467 C18:1 chain | cytoplasm | - | - | -
phosphatidylcholine (1-18:1, 2-18:1) [endoplasmic reticulum membrane] SLIME rxn | phosphatidylcholine (1-18:1, 2-18:1) → 0.770127 phosphatidylcholine backbone + 0.564934 C18:1 chain | cytoplasm | - | - | -
phosphatidylethanolamine (1-16:0, 2-16:1) [endoplasmic reticulum membrane] SLIME rxn | phosphatidylethanolamine (1-16:0, 2-16:1) → 0.689954 phosphatidylethanolamine backbone + 0.256429 C16:0 chain + 0.254413 C16:1 chain | cytoplasm | - | - | -
phosphatidylethanolamine (1-16:1, 2-16:1) [endoplasmic reticulum membrane] SLIME rxn | phosphatidylethanolamine (1-16:1, 2-16:1) → 0.687939 phosphatidylethanolamine backbone + 0.508826 C16:1 chain | cytoplasm | - | - | -
phosphatidylethanolamine (1-18:0, 2-16:1) [endoplasmic reticulum membrane] SLIME rxn | phosphatidylethanolamine (1-18:0, 2-16:1) → 0.718008 phosphatidylethanolamine backbone + 0.254413 C16:1 chain + 0.284483 C18:0 chain | cytoplasm | - | - | -
phosphatidylethanolamine (1-18:1, 2-16:1) [endoplasmic reticulum membrane] SLIME rxn | phosphatidylethanolamine (1-18:1, 2-16:1) → 0.715992 phosphatidylethanolamine backbone + 0.254413 C16:1 chain + 0.282467 C18:1 chain | cytoplasm | - | - | -
phosphatidylethanolamine (1-16:0, 2-18:1) [endoplasmic reticulum membrane] SLIME rxn | phosphatidylethanolamine (1-16:0, 2-18:1) → 0.718008 phosphatidylethanolamine backbone + 0.256429 C16:0 chain + 0.282467 C18:1 chain | cytoplasm | - | - | -
phosphatidylethanolamine (1-16:1, 2-18:1) [endoplasmic reticulum membrane] SLIME rxn | phosphatidylethanolamine (1-16:1, 2-18:1) → 0.715992 phosphatidylethanolamine backbone + 0.254413 C16:1 chain + 0.282467 C18:1 chain | cytoplasm | - | - | -
phosphatidylethanolamine (1-18:0, 2-18:1) [endoplasmic reticulum membrane] SLIME rxn | phosphatidylethanolamine (1-18:0, 2-18:1) → 0.746062 phosphatidylethanolamine backbone + 0.284483 C18:0 chain + 0.282467 C18:1 chain | cytoplasm | - | - | -
phosphatidylethanolamine (1-18:1, 2-18:1) [endoplasmic reticulum membrane] SLIME rxn | phosphatidylethanolamine (1-18:1, 2-18:1) → 0.744046 phosphatidylethanolamine backbone + 0.564934 C18:1 chain | cytoplasm | - | - | -
triglyceride (1-16:0, 2-16:1, 3-16:0) [endoplasmic reticulum membrane] SLIME rxn | triglyceride (1-16:0, 2-16:1, 3-16:0) → 0.80532 triglyceride backbone + 0.512858 C16:0 chain + 0.254413 C16:1 chain | cytoplasm | - | - | -
triglyceride (1-16:0, 2-18:1, 3-16:0) [endoplasmic reticulum membrane] SLIME rxn | triglyceride (1-16:0, 2-18:1, 3-16:0) → 0.833373 triglyceride backbone + 0.512858 C16:0 chain + 0.282467 C18:1 chain | cytoplasm | - | - | -
triglyceride (1-16:1, 2-16:1, 3-16:0) [endoplasmic reticulum membrane] SLIME rxn | triglyceride (1-16:1, 2-16:1, 3-16:0) → 0.803304 triglyceride backbone + 0.256429 C16:0 chain + 0.508826 C16:1 chain | cytoplasm | - | - | -
triglyceride (1-16:1, 2-18:1, 3-16:0) [endoplasmic reticulum membrane] SLIME rxn | triglyceride (1-16:1, 2-18:1, 3-16:0) → 0.831358 triglyceride backbone + 0.256429 C16:0 chain + 0.254413 C16:1 chain + 0.282467 C18:1 chain | cytoplasm | - | - | -
triglyceride (1-18:0, 2-16:1, 3-16:0) [endoplasmic reticulum membrane] SLIME rxn | triglyceride (1-18:0, 2-16:1, 3-16:0) → 0.833373 triglyceride backbone + 0.256429 C16:0 chain + 0.254413 C16:1 chain + 0.284483 C18:0 chain | cytoplasm | - | - | -
triglyceride (1-18:0, 2-18:1, 3-16:0) [endoplasmic reticulum membrane] SLIME rxn | triglyceride (1-18:0, 2-18:1, 3-16:0) → 0.861427 triglyceride backbone + 0.256429 C16:0 chain + 0.284483 C18:0 chain + 0.282467 C18:1 chain | cytoplasm | - | - | -
triglyceride (1-18:1, 2-16:1, 3-16:0) [endoplasmic reticulum membrane] SLIME rxn | triglyceride (1-18:1, 2-16:1, 3-16:0) → 0.831358 triglyceride backbone + 0.256429 C16:0 chain + 0.254413 C16:1 chain + 0.282467 C18:1 chain | cytoplasm | - | - | -
triglyceride (1-18:1, 2-18:1, 3-16:0) [endoplasmic reticulum membrane] SLIME rxn | triglyceride (1-18:1, 2-18:1, 3-16:0) → 0.859411 triglyceride backbone + 0.256429 C16:0 chain + 0.564934 C18:1 chain | cytoplasm | - | - | -
triglyceride (1-16:0, 2-16:1, 3-16:1) [endoplasmic reticulum membrane] SLIME rxn | triglyceride (1-16:0, 2-16:1, 3-16:1) → 0.803304 triglyceride backbone + 0.256429 C16:0 chain + 0.508826 C16:1 chain | cytoplasm | - | - | -
triglyceride (1-16:0, 2-18:1, 3-16:1) [endoplasmic reticulum membrane] SLIME rxn | triglyceride (1-16:0, 2-18:1, 3-16:1) → 0.831358 triglyceride backbone + 0.256429 C16:0 chain + 0.254413 C16:1 chain + 0.282467 C18:1 chain | cytoplasm | - | - | -
triglyceride (1-16:1, 2-16:1, 3-16:1) [endoplasmic reticulum membrane] SLIME rxn | triglyceride (1-16:1, 2-16:1, 3-16:1) → 0.801288 triglyceride backbone + 0.763239 C16:1 chain | cytoplasm | - | - | -
triglyceride (1-16:1, 2-18:1, 3-16:1) [endoplasmic reticulum membrane] SLIME rxn | triglyceride (1-16:1, 2-18:1, 3-16:1) → 0.829342 triglyceride backbone + 0.508826 C16:1 chain + 0.282467 C18:1 chain | cytoplasm | - | - | -
triglyceride (1-18:0, 2-16:1, 3-16:1) [endoplasmic reticulum membrane] SLIME rxn | triglyceride (1-18:0, 2-16:1, 3-16:1) → 0.831358 triglyceride backbone + 0.508826 C16:1 chain + 0.284483 C18:0 chain | cytoplasm | - | - | -
triglyceride (1-18:0, 2-18:1, 3-16:1) [endoplasmic reticulum membrane] SLIME rxn | triglyceride (1-18:0, 2-18:1, 3-16:1) → 0.859411 triglyceride backbone + 0.254413 C16:1 chain + 0.284483 C18:0 chain + 0.282467 C18:1 chain | cytoplasm | - | - | -
triglyceride (1-18:1, 2-16:1, 3-16:1) [endoplasmic reticulum membrane] SLIME rxn | triglyceride (1-18:1, 2-16:1, 3-16:1) → 0.829342 triglyceride backbone + 0.508826 C16:1 chain + 0.282467 C18:1 chain | cytoplasm | - | - | -
triglyceride (1-18:1, 2-18:1, 3-16:1) [endoplasmic reticulum membrane] SLIME rxn | triglyceride (1-18:1, 2-18:1, 3-16:1) → 0.857395 triglyceride backbone + 0.254413 C16:1 chain + 0.564934 C18:1 chain | cytoplasm | - | - | -
triglyceride (1-16:0, 2-16:1, 3-18:0) [endoplasmic reticulum membrane] SLIME rxn | triglyceride (1-16:0, 2-16:1, 3-18:0) → 0.833373 triglyceride backbone + 0.256429 C16:0 chain + 0.254413 C16:1 chain + 0.284483 C18:0 chain | cytoplasm | - | - | -
triglyceride (1-16:0, 2-18:1, 3-18:0) [endoplasmic reticulum membrane] SLIME rxn | triglyceride (1-16:0, 2-18:1, 3-18:0) → 0.861427 triglyceride backbone + 0.256429 C16:0 chain + 0.284483 C18:0 chain + 0.282467 C18:1 chain | cytoplasm | - | - | -
triglyceride (1-16:1, 2-16:1, 3-18:0) [endoplasmic reticulum membrane] SLIME rxn | triglyceride (1-16:1, 2-16:1, 3-18:0) → 0.831358 triglyceride backbone + 0.508826 C16:1 chain + 0.284483 C18:0 chain | cytoplasm | - | - | -
triglyceride (1-16:1, 2-18:1, 3-18:0) [endoplasmic reticulum membrane] SLIME rxn | triglyceride (1-16:1, 2-18:1, 3-18:0) → 0.859411 triglyceride backbone + 0.254413 C16:1 chain + 0.284483 C18:0 chain + 0.282467 C18:1 chain | cytoplasm | - | - | -
triglyceride (1-18:0, 2-16:1, 3-18:0) [endoplasmic reticulum membrane] SLIME rxn | triglyceride (1-18:0, 2-16:1, 3-18:0) → 0.861427 triglyceride backbone + 0.254413 C16:1 chain + 0.568965 C18:0 chain | cytoplasm | - | - | -
triglyceride (1-18:0, 2-18:1, 3-18:0) [endoplasmic reticulum membrane] SLIME rxn | triglyceride (1-18:0, 2-18:1, 3-18:0) → 0.889481 triglyceride backbone + 0.568965 C18:0 chain + 0.282467 C18:1 chain | cytoplasm | - | - | -
triglyceride (1-18:1, 2-16:1, 3-18:0) [endoplasmic reticulum membrane] SLIME rxn | triglyceride (1-18:1, 2-16:1, 3-18:0) → 0.859411 triglyceride backbone + 0.254413 C16:1 chain + 0.284483 C18:0 chain + 0.282467 C18:1 chain | cytoplasm | - | - | -